L-valine degradation II in an organism or community that the file does not name
Subsystem of GCA_025147325.1 (dienerlab/2026_strain_course), a genome-scale metabolic model of an organism or community that the file does not name. It holds 23 reactions and 3 genes.

1. Ethanol:NAD+ oxidoreductase, EC 1.1.1.1
   NAD + Ethanol <-> H+ + NADH + Acetaldehyde  (cytosol)
   Genes: CP102262_1_1003

2. Glycerol:NAD+ oxidoreductase, EC 1.1.1.21
   NAD + Glycerol <-> H+ + NADH + D-Glyceraldehyde  (cytosol)
   Genes: CP102262_1_1003 or CP102262_1_1068

3. L-Leucine:2-oxoglutarate aminotransferase, EC 2.6.1.42
   2-Oxoglutarate + L-Leucine <-> L-Glutamate + 4MOP  (cytosol)
   Genes: CP102262_1_1194

4. L-Valine:2-oxoglutarate aminotransferase, EC 2.6.1.42
   2-Oxoglutarate + L-Valine <-> L-Glutamate + 3-Methyl-2-oxobutanoate  (cytosol)
   Genes: CP102262_1_1194

5. L-Isoleucine:2-oxoglutarate aminotransferase, EC 2.6.1.42
   2-Oxoglutarate + L-Isoleucine <-> L-Glutamate + 3MOP  (cytosol)
   Genes: CP102262_1_1194

6. (3S)-3-Methyl-2-oxopentanoate carboxy-lyase, EC 4.1.1.72
   H+ + 3MOP -> CO2 + 2-Methylbutanal  (cytosol)

7. Retinol:NAD+ oxidoreductase, EC 1.1.1.1
   NAD + Retinol <-> H+ + NADH + Retinal  (cytosol)
   Genes: CP102262_1_1003

8. (R)-Mevalonate:NAD+ oxidoreductase, EC 1.1.1.1
   NADH + Mevaldate -> NAD + Mevalonic acid  (cytosol)
   Genes: CP102262_1_1003

9. Propane-1,3-diol:NAD+ 1-oxidoreductase, EC 1.1.1.1
   H+ + NADH + Propanal <-> NAD + Optal  (cytosol)
   Genes: CP102262_1_1003

10. Phenylethylalcohol:NAD+ oxidoreductase, EC 1.1.1.1
   NAD + 2-phenylethanol <-> H+ + NADH + alpha-Tolualdehyde  (cytosol)
   Genes: CP102262_1_1003

11. 4-Hydroxyphenylethanol:NAD+ oxidoreductase, EC 1.1.1.1
   NAD + Tyrosol <-> H+ + NADH + 4-Hydroxyphenylacetaldehyde  (cytosol)
   Genes: CP102262_1_1003

12. rxn03282, EC 1.1.1.1
   NAD + 5beta-Cholestane-3alpha,7alpha,26-triol <-> H+ + NADH + 3alpha,7alpha-Dihydroxy-5beta-cholestan-26-al  (cytosol)
   Genes: CP102262_1_1003

13. 3,4-Dihydroxyphenylethyleneglycol:NAD+ oxidoreductase, EC 1.1.1.1
   NAD + 3,4-Dihydroxyphenylethyleneglycol <-> H+ + NADH + 3,4-Dihydroxymandelaldehyde  (cytosol)
   Genes: CP102262_1_1003

14. 3-Methylbutanol:NAD(P) oxidoreductase, EC 1.1.1.1
   NAD + Isoamyl alcohol <-> H+ + NADH + 3-Methylbutanal  (cytosol)
   Genes: CP102262_1_1003

15. 1-hydroxymethylnaphthalene:NAD+ oxidoreductase, EC 1.1.1.1
   NAD + 1-Naphthalenemethanol <-> H+ + NADH + 1-Naphthaldehyde  (cytosol)
   Genes: CP102262_1_1003

16. (2-naphthyl)methanol:NAD+ oxidoreductase, EC 1.1.1.1
   NAD + (2-Naphthyl)methanol <-> H+ + NADH + 2-Naphthaldehyde  (cytosol)
   Genes: CP102262_1_1003

17. Trichloroethanol:NAD+ oxidoreductase, EC 1.1.1.1
   H+ + NADH + Chloral hydrate -> H2O + NAD + Trichloroethanol  (cytosol)
   Genes: CP102262_1_1003

18. alcophosphamide:NAD+ oxidoreductase, EC 1.1.1.1
   H+ + NADH + Aldophosphamide <-> NAD + Alcophosphamide  (cytosol)
   Genes: CP102262_1_1003

19. 2-phenyl-1,3-propanediol monocarbamate:NAD+ oxidoreductase, EC 1.1.1.1
   NAD + 2-Phenyl-1,3-propanediol monocarbamate <-> H+ + NADH + 3-Carbamoyl-2-phenylpropionaldehyde  (cytosol)
   Genes: CP102262_1_1003

20. 4-hydroxy-5-phenyltetrahydro-1,3-oxazin-2-one:NAD+ oxidoreductase, EC 1.1.1.1
   NAD + 4-Hydroxy-5-phenyltetrahydro-1,3-oxazin-2-one <-> H+ + NADH + 5-Phenyl-1,3-oxazinane-2,4-dione  (cytosol)
   Genes: CP102262_1_1003

21. aldehyde dehydrogenase (isobutyl alcohol, NAD), EC 1.1.1.1
   H+ + NADH + 2-methylpropanal -> NAD + Isobutyl alcohol  (cytosol)
   Genes: CP102262_1_1003

22. trans-3-Chloro-2-propene-1-ol:NAD+ oxidoreductase, EC 1.1.1.1
   NAD + trans-3-Chloro-2-propene-1-ol <-> H+ + NADH + 3-Chloroallyl aldehyde  (cytosol)
   Genes: CP102262_1_1003

23. cis-3-Chloro-2-propene-1-ol:NAD+ oxidoreductase, EC 1.1.1.1
   NAD + cis-3-Chloro-2-propene-1-ol <-> H+ + NADH + cis-3-Chloroallyl aldehyde  (cytosol)
   Genes: CP102262_1_1003